PS_utrecht_gapfilled_RCH2-glucose (NJPBioInfoProjects/bf768_final_project_psimiae_database): Inorganic Ion Transport and Metabolism
Organism: an organism or community that the file does not name
3 reactions.
The model file names no subsystems; reactions are grouped by the subsystem or pathway that their identifiers have in BiGG, VMH, KEGG or MetaCyc, so a group may be only a fragment of its pathway.

- H2O [cytosol] + ATP [cytosol] + fe3 [extracellular space] -> ADP [cytosol] + Phosphate [cytosol] + H+ [cytosol] + fe3 [cytosol]. ATP phosphohydrolase (ferric-ion-transporting) (EC 3.6.3.30), no gene assigned. Rhea 12333; MetaNetX MNXR99525.
- Enterobactin + fe3 -> Fe-enterochlin in the extracellular space. enterobactin Fe(III) binding (spontaneous), no gene assigned. MetaNetX MNXR135812.
- H+ [cytosol] + Co2+ [extracellular space] -> H+ [extracellular space] + Co2+ [cytosol]. cobalt (Co+2) transport out via proton antiport (periplasm), no gene assigned. MetaNetX MNXR96820.